Fatty acid biosynthesis in Escherichia coli KTE90
Subsystem of AGORA2 Escherichia coli KTE90, a genome-scale metabolic model of Escherichia coli KTE90, version 2.01. It holds 3 reactions and 2 genes.

reaction | equation | compartment | EC | gene rule | PMID
3-Hydroxy-OPC4-CoA :NAD+ Oxidoreductase | 3-Hydroxy-OPC4-CoA + Nicotinamide adenine dinucleotide <=> 3-Oxo-OPC4-CoA + proton + Nicotinamide adenine dinucleotide - reduced | cytosol | - | WGU_RS02585 or WGU_RS09825 | -
3-Hydroxy-OPC6-CoA:NAD+ Oxidoreductase | 3-Hydroxy-OPC6-CoA + Nicotinamide adenine dinucleotide <=> 3-Oxo-OPC6-CoA + proton + Nicotinamide adenine dinucleotide - reduced | cytosol | - | WGU_RS02585 or WGU_RS09825 | -
3-Hydroxy-OPC8-CoA:NAD+ Oxidoreductase | 3-Hydroxy-OPC8-CoA + Nicotinamide adenine dinucleotide <=> 3-Oxo-OPC8-CoA + proton + Nicotinamide adenine dinucleotide - reduced | cytosol | - | WGU_RS09825 or WGU_RS02585 | -

Genes: WGU_RS02585, WGU_RS09825